Inorganic Ion Transport and Metabolism in Peptostreptococcus stomatis DSM 17678
Subsystem of EMBL GEMs Peptostreptococcus stomatis DSM 17678, a genome-scale metabolic model of Peptostreptococcus stomatis DSM 17678. It holds 13 reactions and 9 genes.
The model file names no subsystems; reactions are grouped by the subsystem or pathway that their identifiers have in BiGG, VMH, KEGG or MetaCyc, so a group may be only a fragment of its pathway.

- Cadmium [periplasm] → Cadmium [cytosol]. Cadmium (+2) transport in via permease (no H+), no gene assigned.
- H+ [cytosol] + 2 Chloride [periplasm] → 2 Chloride [cytosol] + H+ [periplasm]. Chloride transport out via proton antiport (2:1) (periplasm), encoded by WP_040565947.1.
- Enterochelin + 3 H2O → 3 2,3-dihydroxybenzoylserine + 3 H+ in the cytosol. Enterochelin Esterase (EC 3.1.1), no gene assigned.
- ATP [cytosol] + H2O [cytosol] + Fe2+ [periplasm] → ADP [cytosol] + Fe2+ [cytosol] + H+ [cytosol] + Phosphate [cytosol]. Iron (II) transport via ABC system (periplasm), encoded by HMPREF0634_RS04885 [WP_007789580_1] or feoB [WP_007790119_1].
- Hydrogen sulfide + 2 O2 → 2 H+ + Sulfate in the cytosol. Hydrogen sulfide oxidation, no gene assigned.
- H+ [periplasm] + Potassium [periplasm] → H+ [cytosol] + Potassium [cytosol]. Potassium transport in via proton symport (periplasm), encoded by WP_007791047.1.
- ATP [cytosol] + H2O [cytosol] + Magnesium [periplasm] → ADP [cytosol] + H+ [cytosol] + Magnesium [cytosol] + Phosphate [cytosol]. Magnesium (Mg+2) ABC transporter (ubtake, periplasm) (EC 3.6.3.2), encoded by mgtE [WP_007789109_1] or HMPREF0634_RS04750 [WP_007789513_1].
- Sodium [cytosol] + H+ [periplasm] → H+ [cytosol] + Sodium [periplasm]. Sodium transport out via proton antiport (cytoplasm to periplasm), encoded by HMPREF0634_RS07600 [WP_007790492_1].
- Ammonium [periplasm] ⇌ Ammonium [cytosol]. Ammonia reversible transport (periplasm), spontaneous (no gene).
- H+ [periplasm] + Nitrite [periplasm] ⇌ H+ [cytosol] + Nitrite [cytosol]. Nitrite transport in via proton symport, reversible (periplasm), encoded by HMPREF0634_RS08285 [WP_007790909_1].
- H+ [periplasm] + Phosphate [periplasm] ⇌ H+ [cytosol] + Phosphate [cytosol]. Phosphate reversible transport via symport (periplasm), no gene assigned.
- ATP [cytosol] + H2O [cytosol] + Zinc [cytosol] → ADP [cytosol] + H+ [cytosol] + Phosphate [cytosol] + Zinc [periplasm]. Zinc (Zn+2) ABC transporter, efflux (periplasm) (EC 3.6.3.5), encoded by HMPREF0634_RS01190 [WP_007788256_1].
- Zinc [periplasm] → Zinc [cytosol]. Zinc transport in via permease (no H+), no gene assigned.

Genes: WP_040565947.1, HMPREF0634_RS04885, feoB, WP_007791047.1, mgtE, HMPREF0634_RS04750, HMPREF0634_RS07600, HMPREF0634_RS08285, HMPREF0634_RS01190